Photobacterium_sp_A22_bc66_testmultiplegenomes (TheMEMOLab/SalmonMicrobialGenomeAtlas_SMGA): Reactions with no subsystem (part 4 of 4)
Organism: an organism or community that the file does not name
339 reactions and 302 genes.

260. CDP diacylglycerol synthetase n C12 0 (R_rxn08306), EC 2.7.7.41
   CTP + 1,2-didodecanoyl-sn-glycerol 3-phosphate => H+ + Diphosphate + CDP-1,2-didodecanoylglycerol  (cytosol)
   Genes: Photobacterium_sp._A22_bc66__testmultiplegenomes.RAST.CDS.1007

261. diacylglycerol kinase n C14 0 (R_rxn08295), EC 2.7.1.107
   ATP + 1,2-Diacyl-sn-glycerol (ditetradecanoyl, n-C14:0) => ADP + 1,2-ditetradecanoyl-sn-glycerol 3-phosphate  (cytosol)
   Genes: Photobacterium_sp._A22_bc66__testmultiplegenomes.RAST.CDS.4459

262. diacylglycerol kinase n C14 1 (R_rxn08296), EC 2.7.1.107
   ATP + 1,2-Diacyl-sn-glycerol (ditetradec-7-enoyl, n-C14:1) => ADP + 1,2-ditetradec-7-enoyl-sn-glycerol 3-phosphate  (cytosol)
   Genes: Photobacterium_sp._A22_bc66__testmultiplegenomes.RAST.CDS.4459

263. CDP diacylglycerol synthetase n C14 1 (R_rxn08308), EC 2.7.7.41
   CTP + 1,2-ditetradec-7-enoyl-sn-glycerol 3-phosphate => H+ + Diphosphate + CDP-1,2-ditetradec-7-enoylglycerol  (cytosol)
   Genes: Photobacterium_sp._A22_bc66__testmultiplegenomes.RAST.CDS.1007

264. diacylglycerol kinase n C16 0 (R_rxn08297), EC 2.7.1.107
   ATP + 1,2-Diacyl-sn-glycerol (dihexadecanoyl, n-C16:0) => ADP + 1,2-dihexadecanoyl-sn-glycerol 3-phosphate  (cytosol)
   Genes: Photobacterium_sp._A22_bc66__testmultiplegenomes.RAST.CDS.4459

265. CDP diacylglycerol synthetase n C16 0 (R_rxn08309), EC 2.7.7.41
   CTP + 1,2-dihexadecanoyl-sn-glycerol 3-phosphate => H+ + Diphosphate + CDP-1,2-dihexadecanoylglycerol  (cytosol)
   Genes: Photobacterium_sp._A22_bc66__testmultiplegenomes.RAST.CDS.1007

266. diacylglycerol kinase n C16 1 (R_rxn08298), EC 2.7.1.107
   ATP + 1,2-Diacyl-sn-glycerol (dihexadec-9-enoyl, n-C16:1) => ADP + 1,2-dihexadec-9-enoyl-sn-glycerol 3-phosphate  (cytosol)
   Genes: Photobacterium_sp._A22_bc66__testmultiplegenomes.RAST.CDS.4459

267. CDP diacylglycerol synthetase n C16 1 (R_rxn08310), EC 2.7.7.41
   CTP + 1,2-dihexadec-9-enoyl-sn-glycerol 3-phosphate => H+ + Diphosphate + CDP-1,2-dihexadec-9-enoylglycerol  (cytosol)
   Genes: Photobacterium_sp._A22_bc66__testmultiplegenomes.RAST.CDS.1007

268. diacylglycerol kinase n C18 0 (R_rxn08299), EC 2.7.1.107
   ATP + 1,2-Diacyl-sn-glycerol (dioctadecanoyl, n-C18:0) => ADP + 1,2-dioctadecanoyl-sn-glycerol 3-phosphate  (cytosol)
   Genes: Photobacterium_sp._A22_bc66__testmultiplegenomes.RAST.CDS.4459

269. CDP diacylglycerol synthetase n C18 0 (R_rxn08311), EC 2.7.7.41
   CTP + 1,2-dioctadecanoyl-sn-glycerol 3-phosphate => H+ + Diphosphate + CDP-1,2-dioctadecanoylglycerol  (cytosol)
   Genes: Photobacterium_sp._A22_bc66__testmultiplegenomes.RAST.CDS.1007

270. fatty acid CoA thioesterase tetradecenoate (R_rxn08442)
   H2O + Tetradecenoyl-CoA;(2E)-Tetradecenoyl-CoA => 2 H+ + CoA + Tetradecenoate (n-C14:1)  (cytosol)
   Genes: Photobacterium_sp._A22_bc66__testmultiplegenomes.RAST.CDS.3056

271. enterobactin FeIII binding spontaneous (R_rxn08502)
   Enterochelin + Iron (Fe3+) => Fe-enterobactin  (extracellular space)
   Genes: unknown gene

272. GDP mannose mannosyl hydrolase (R_rxn08599)
   H2O + GDP-D-mannose <=> GDP + D-Mannose  (cytosol)
   Genes: Photobacterium_sp._A22_bc66__testmultiplegenomes.RAST.CDS.1231

273. Gp4G hydrolase (R_rxn08667)
   H2O + gppppg <=> 2 GDP  (cytosol)
   Genes: Photobacterium_sp._A22_bc66__testmultiplegenomes.RAST.CDS.42

274. LPS heptose kinase I LPS core synthesis (R_rxn08708)
   ATP + Heptosyl-heptosyl-kdo2-lipidA => 4 H+ + ADP + Phospho-heptosyl-heptosyl-kdo2-lipidA  (cytosol)
   Genes: unknown gene

275. heptosyltransferase III LPS core synthesis (R_rxn08712)
   ADP-L-glycero-D-manno-heptose + Phospho-heptosyl-heptosyl-kdo2-lipidA => ADP + Heptosyl-phospho-heptosyl-heptosyl-kdo2-lipidA  (cytosol)
   Genes: unknown gene

276. LPS heptose kinase II LPS core synthesis (R_rxn08709)
   ATP + Heptosyl-phospho-heptosyl-heptosyl-kdo2-lipidA => H+ + ADP + Phospho-heptosyl-phospho-heptosyl-heptosyl-kdo2-lipidA  (cytosol)
   Genes: unknown gene

277. 3 deoxy D manno octulosonic acid transferase III LPS core biosynthesis (R_rxn08954)
   CMP-3-deoxy-D-manno-octulosonate + Phospho-heptosyl-phospho-heptosyl-heptosyl-kdo2-lipidA => H+ + CMP + Kdo-phospho-heptosyl-phospho-heptosyl-heptosyl-kdo2-lipidA  (cytosol)
   Genes: unknown gene

278. rhamnosyltransferase I LPS core biosynthesis (R_rxn09225)
   4 H+ + DTDP-L-rhamnose + Kdo-phospho-heptosyl-phospho-heptosyl-heptosyl-kdo2-lipidA => DTDP + Inner core oligosaccharide lipid A (E coli)  (cytosol)
   Genes: unknown gene

279. glucosyltransferase I LPS core synthesis (R_rxn08618)
   UDPglucose + Inner core oligosaccharide lipid A (E coli) => 4 H+ + UDP + Glucosyl-inner core oligosaccharide lipid A  (cytosol)
   Genes: unknown gene

280. galactosyltransferase I LPS core synthesis (R_rxn08583)
   UDPglucose + Glucosyl-inner core oligosaccharide lipid A => UDP + Galactosyl-glucosyl-inner core oligosaccharide lipid A  (cytosol)
   Genes: unknown gene

281. glucosyltransferase II LPS core synthesis (R_rxn08619)
   UDPglucose + Galactosyl-glucosyl-inner core oligosaccharide lipid A => UDP + Glucosyl-galactosyl-glucosyl-inner core oligosaccharide lipid A  (cytosol)
   Genes: unknown gene

282. glucosyltransferase III LPS core synthesis (R_rxn08620)
   UDPglucose + Glucosyl-galactosyl-glucosyl-inner core oligosaccharide lipid A => UDP + Glucosyl-glucosyl-galactosyl-glucosyl-inner core oligosaccharide lipid A  (cytosol)
   Genes: unknown gene

283. heptosyltransferase IV LPS core synthesis (R_rxn08713)
   ADP-L-glycero-D-manno-heptose + Glucosyl-glucosyl-galactosyl-glucosyl-inner core oligosaccharide lipid A => ADP + Core oligosaccharide lipid A  (cytosol)
   Genes: unknown gene

284. Lysophospholipase L2 2 acylglycerophosphotidate n C14 1 (R_rxn08819), EC 3.1.1.5
   H2O + 2-tetradec-7-enoyl-sn-glycerol 3-phosphate => 2 H+ + Glycerol 3-phosphate + Tetradecenoate (n-C14:1)  (cytosol)
   Genes: Photobacterium_sp._A22_bc66__testmultiplegenomes.RAST.CDS.2261 or (Photobacterium_sp._A22_bc66__testmultiplegenomes.RAST.CDS.4679 or Photobacterium_sp._A22_bc66__testmultiplegenomes.RAST.CDS.454)

285. Lysophospholipase L2 2 acylglycerophosphoethanolamine n C14 1 (R_rxn08840), EC 3.1.1.5
   H2O + 2-Acyl-sn-glycero-3-phosphoethanolamine (n-C14:1) => H+ + Sn-Glycero-3-phosphoethanolamine + Tetradecenoate (n-C14:1)  (cytosol)
   Genes: Photobacterium_sp._A22_bc66__testmultiplegenomes.RAST.CDS.2261 or (Photobacterium_sp._A22_bc66__testmultiplegenomes.RAST.CDS.4679 or Photobacterium_sp._A22_bc66__testmultiplegenomes.RAST.CDS.454)

286. Lysophospholipase L2 2 acylglycerophosphoglycerol n C14 1 (R_rxn08847), EC 3.1.1.5
   H2O + 2-Acyl-sn-glycero-3-phosphoglycerol (n-C14:1) => H+ + Tetradecenoate (n-C14:1) + Glycerophosphoglycerol  (cytosol)
   Genes: Photobacterium_sp._A22_bc66__testmultiplegenomes.RAST.CDS.2261 or (Photobacterium_sp._A22_bc66__testmultiplegenomes.RAST.CDS.4679 or Photobacterium_sp._A22_bc66__testmultiplegenomes.RAST.CDS.454)

287. murein D D carboxypeptidase murein5px4p periplasm (R_rxn08890), EC 3.4.16.4
   H2O + Two disacharide linked murein units, pentapeptide crosslinked tetrapeptide (A2pm->D-ala) (middle of chain) <=> D-Alanine + Two disacharide linked murein units, tetrapeptide corsslinked tetrapeptide (A2pm->D-ala) (middle of chain)  (cytosol)
   Genes: Photobacterium_sp._A22_bc66__testmultiplegenomes.RAST.CDS.3847 or Photobacterium_sp._A22_bc66__testmultiplegenomes.RAST.CDS.2171 or Photobacterium_sp._A22_bc66__testmultiplegenomes.RAST.CDS.3390 or Photobacterium_sp._A22_bc66__testmultiplegenomes.RAST.CDS.1071 or Photobacterium_sp._A22_bc66__testmultiplegenomes.RAST.CDS.3391

288. murein D D carboxypeptidase murein5p4p periplasm (R_rxn08893), EC 3.4.16.4
   H2O + Two linked disacharide pentapeptide and tetrapeptide murein units (uncrosslinked, middle of chain) <=> D-Alanine + Two linked disacharide tetrapeptide murein units (uncrosslinked, middle of chain)  (cytosol)
   Genes: Photobacterium_sp._A22_bc66__testmultiplegenomes.RAST.CDS.3847 or Photobacterium_sp._A22_bc66__testmultiplegenomes.RAST.CDS.2171 or Photobacterium_sp._A22_bc66__testmultiplegenomes.RAST.CDS.3390 or Photobacterium_sp._A22_bc66__testmultiplegenomes.RAST.CDS.1071 or Photobacterium_sp._A22_bc66__testmultiplegenomes.RAST.CDS.3391

289. murein D D endopeptidase murein4px4px4p periplasm (R_rxn08898)
   H2O + Three disacharide linked murein units (tetrapeptide crosslinked tetrapeptide (A2pm->D-ala) & tetrapeptide corsslinked tetrapeptide (A2pm->D-ala)) (middle of chain) <=> Three disacharide linked murein units (tetrapeptide crosslinked tetrapeptide (A2pm->D-ala), one uncrosslinked tetrapaptide) (middle of chain)  (cytosol)
   Genes: Photobacterium_sp._A22_bc66__testmultiplegenomes.RAST.CDS.3391 or Photobacterium_sp._A22_bc66__testmultiplegenomes.RAST.CDS.3390 or Photobacterium_sp._A22_bc66__testmultiplegenomes.RAST.CDS.1071 or Photobacterium_sp._A22_bc66__testmultiplegenomes.RAST.CDS.2171 or Photobacterium_sp._A22_bc66__testmultiplegenomes.RAST.CDS.3847

290. RXN0 5074c (R_rxn09012), EC 3.6.1.-, 3.6.1.15
   H2O + XTP => H+ + Phosphate + XDP  (cytosol)
   Genes: Photobacterium_sp._A22_bc66__testmultiplegenomes.RAST.CDS.3345

291. RXN0 5107c (R_rxn09014), EC 3.6.1.-
   H2O + DTTP => 2 H+ + Diphosphate + DTMP  (cytosol)
   Genes: Photobacterium_sp._A22_bc66__testmultiplegenomes.RAST.CDS.913

292. polyphosphate kinase (R_rxn09176), EC 2.7.4.1
   ATP + Phosphate <=> ADP + Diphosphate  (cytosol)
   Genes: Photobacterium_sp._A22_bc66__testmultiplegenomes.RAST.CDS.3294

293. Sulfate adenyltransferase (R_rxn09240)
   ATP + H2O + GTP + Sulfate => H+ + Phosphate + Diphosphate + GDP + Adenosine 5'-phosphosulfate  (cytosol)
   Genes: Photobacterium_sp._A22_bc66__testmultiplegenomes.RAST.CDS.87 and (Photobacterium_sp._A22_bc66__testmultiplegenomes.RAST.CDS.86 or Photobacterium_sp._A22_bc66__testmultiplegenomes.RAST.CDS.85)

294. 6 phospho beta glucosidase (R_rxn09992)
   H2O + salc6p => D-Glucose 6-phosphate + 2 Hydroxymethyl phenol  (cytosol)
   Genes: Photobacterium_sp._A22_bc66__testmultiplegenomes.RAST.CDS.3490 or Photobacterium_sp._A22_bc66__testmultiplegenomes.RAST.CDS.3491 or Photobacterium_sp._A22_bc66__testmultiplegenomes.RAST.CDS.3241

295. NAD kinase dTTP (R_rxn10060), EC 2.7.1.23
   NAD+ + DTTP => H+ + NADP+ + DTDP  (cytosol)
   Genes: Photobacterium_sp._A22_bc66__testmultiplegenomes.RAST.CDS.3318

296. succinate dehyrdogenase (R_rxn10126)
   FADH2 + Ubiquinone-8 => H+ + FAD + Ubiquinol-8  (cytosol)
   Genes: Photobacterium_sp._A22_bc66__testmultiplegenomes.RAST.CDS.2986 or Photobacterium_sp._A22_bc66__testmultiplegenomes.RAST.CDS.2985

297. CDP glycerol polyglycerophosphate glycerophosphotransferase (R_rxn10192), EC 2.7.8.12
   45 CDPglycerol + acbdma14gapuc <=> 45 H+ + 45 CMP + prl45tca  (cytosol)
   Genes: Photobacterium_sp._A22_bc66__testmultiplegenomes.RAST.CDS.1202 or Photobacterium_sp._A22_bc66__testmultiplegenomes.RAST.CDS.1201

298. isoheptadecanoyl Diacylglycerol kinase (R_rxn10253), EC 2.7.1.107
   ATP + 12dihdglyc <=> ADP + pai17  (cytosol)
   Genes: Photobacterium_sp._A22_bc66__testmultiplegenomes.RAST.CDS.4459

299. isoheptadecanoyl phosphatidate cytidylyltransferase (R_rxn10220), EC 2.7.7.41
   CTP + pai17 => H+ + Diphosphate + cdpdihpdecg  (cytosol)
   Genes: Photobacterium_sp._A22_bc66__testmultiplegenomes.RAST.CDS.1007

300. anteisoheptadecanoyl Diacylglycerol kinase (R_rxn10254), EC 2.7.1.107
   ATP + 12daihdglyc <=> ADP + paai17  (cytosol)
   Genes: Photobacterium_sp._A22_bc66__testmultiplegenomes.RAST.CDS.4459

301. anteisoheptadecanoyl phosphatidate cytidylyltransferase (R_rxn10221), EC 2.7.7.41
   CTP + paai17 => H+ + Diphosphate + cdpdaihpdecg  (cytosol)
   Genes: Photobacterium_sp._A22_bc66__testmultiplegenomes.RAST.CDS.1007

302. isotetradecanoyl Diacylglycerol kinase (R_rxn10255), EC 2.7.1.107
   ATP + 12ditdglyc <=> ADP + pai14  (cytosol)
   Genes: Photobacterium_sp._A22_bc66__testmultiplegenomes.RAST.CDS.4459

303. isotetradecanoyl phosphatidate cytidylyltransferase (R_rxn10222), EC 2.7.7.41
   CTP + pai14 => H+ + Diphosphate + cdpditdecg  (cytosol)
   Genes: Photobacterium_sp._A22_bc66__testmultiplegenomes.RAST.CDS.1007

304. isopentadecanoyl Diacylglycerol kinase (R_rxn10256), EC 2.7.1.107
   ATP + 12dipdglyc <=> ADP + pai15  (cytosol)
   Genes: Photobacterium_sp._A22_bc66__testmultiplegenomes.RAST.CDS.4459

305. isopentadecanoyl phosphatidate cytidylyltransferase (R_rxn10223), EC 2.7.7.41
   CTP + pai15 => H+ + Diphosphate + cdpdipdecg  (cytosol)
   Genes: Photobacterium_sp._A22_bc66__testmultiplegenomes.RAST.CDS.1007

306. anteisopentadecanoyl Diacylglycerol kinase (R_rxn10257), EC 2.7.1.107
   ATP + 12daipdglyc <=> ADP + paai15  (cytosol)
   Genes: Photobacterium_sp._A22_bc66__testmultiplegenomes.RAST.CDS.4459

307. anteisopentadecanoyl phosphatidate cytidylyltransferase (R_rxn10224), EC 2.7.7.41
   CTP + paai15 => H+ + Diphosphate + cdpdaipdecg  (cytosol)
   Genes: Photobacterium_sp._A22_bc66__testmultiplegenomes.RAST.CDS.1007

308. isohexadecanoyl Diacylglycerol kinase (R_rxn10258), EC 2.7.1.107
   ATP + 12dixdglyc => ADP + pai16  (cytosol)
   Genes: Photobacterium_sp._A22_bc66__testmultiplegenomes.RAST.CDS.4459

309. isohexadecanoyl phosphatidate cytidylyltransferase (R_rxn10225), EC 2.7.7.41
   CTP + pai16 => H+ + Diphosphate + cdpdihdecg  (cytosol)
   Genes: Photobacterium_sp._A22_bc66__testmultiplegenomes.RAST.CDS.1007

310. palmitoyl lipoteichoic acid synthesis n24 linked unsubstituted (R_rxn10289), EC 2.7.8.12
   24 CDPglycerol + diglcpg160 <=> 24 H+ + 24 CMP + palmtca1  (cytosol)
   Genes: Photobacterium_sp._A22_bc66__testmultiplegenomes.RAST.CDS.1202 or Photobacterium_sp._A22_bc66__testmultiplegenomes.RAST.CDS.1201

311. palmitoyl lipoteichoic acid synthesis n24 linked N acetylglucosamine substituted (R_rxn10307), EC 2.7.8.-
   24 UDP-N-acetyl-D-glucosamine + palmtca1 <=> 24 UDP + palmtcaacgam  (cytosol)
   Genes: Photobacterium_sp._A22_bc66__testmultiplegenomes.RAST.CDS.1295 or Photobacterium_sp._A22_bc66__testmultiplegenomes.RAST.CDS.1239 or Photobacterium_sp._A22_bc66__testmultiplegenomes.RAST.CDS.1293

312. myristoyl lipoteichoic acid synthesis n24 linked unsubstituted (R_rxn10290), EC 2.7.8.12
   24 CDPglycerol + diglcpg140 <=> 24 H+ + 24 CMP + myrstca1  (cytosol)
   Genes: Photobacterium_sp._A22_bc66__testmultiplegenomes.RAST.CDS.1202 or Photobacterium_sp._A22_bc66__testmultiplegenomes.RAST.CDS.1201

313. myristoyl lipoteichoic acid synthesis n24 linked N acetylglucosamine substituted (R_rxn10308), EC 2.7.8.-
   24 UDP-N-acetyl-D-glucosamine + myrstca1 <=> 24 UDP + myrstcaacgam  (cytosol)
   Genes: Photobacterium_sp._A22_bc66__testmultiplegenomes.RAST.CDS.1295 or Photobacterium_sp._A22_bc66__testmultiplegenomes.RAST.CDS.1239 or Photobacterium_sp._A22_bc66__testmultiplegenomes.RAST.CDS.1293

314. stearoyl lipoteichoic acid synthesis n24 linked unsubstituted (R_rxn10291), EC 2.7.8.12
   24 CDPglycerol + diglcpg180 <=> 24 H+ + 24 CMP + sttca1  (cytosol)
   Genes: Photobacterium_sp._A22_bc66__testmultiplegenomes.RAST.CDS.1202 or Photobacterium_sp._A22_bc66__testmultiplegenomes.RAST.CDS.1201

315. stearoyl lipoteichoic acid synthesis n24 linked N acetylglucosamine substituted (R_rxn10309), EC 2.7.8.-
   24 UDP-N-acetyl-D-glucosamine + sttca1 <=> 24 UDP + sttcaacgam  (cytosol)
   Genes: Photobacterium_sp._A22_bc66__testmultiplegenomes.RAST.CDS.1239 or Photobacterium_sp._A22_bc66__testmultiplegenomes.RAST.CDS.1293 or Photobacterium_sp._A22_bc66__testmultiplegenomes.RAST.CDS.1295

316. isoheptadecanoyl lipoteichoic acid synthesis n24 linked unsubstituted (R_rxn10292), EC 2.7.8.12
   24 CDPglycerol + diglcpgi17 <=> 24 H+ + 24 CMP + i17tca1  (cytosol)
   Genes: Photobacterium_sp._A22_bc66__testmultiplegenomes.RAST.CDS.1202 or Photobacterium_sp._A22_bc66__testmultiplegenomes.RAST.CDS.1201

317. anteisoheptadecanoyl lipoteichoic acid synthesis n24 linked unsubstituted (R_rxn10293), EC 2.7.8.12
   24 CDPglycerol + diglcpgai17 <=> 24 H+ + 24 CMP + ai17tca1  (cytosol)
   Genes: Photobacterium_sp._A22_bc66__testmultiplegenomes.RAST.CDS.1201 or Photobacterium_sp._A22_bc66__testmultiplegenomes.RAST.CDS.1202

318. isotetradecanoyl lipoteichoic acid synthesis n24 linked unsubstituted (R_rxn10294), EC 2.7.8.12
   24 CDPglycerol + diglcpgi14 <=> 24 H+ + 24 CMP + i14tca1  (cytosol)
   Genes: Photobacterium_sp._A22_bc66__testmultiplegenomes.RAST.CDS.1201 or Photobacterium_sp._A22_bc66__testmultiplegenomes.RAST.CDS.1202

319. isotetradecanoyl lipoteichoic acid synthesis n24 linked N acetylglucosamine substituted (R_rxn10312), EC 2.7.8.-
   24 UDP-N-acetyl-D-glucosamine + i14tca1 <=> 24 UDP + i14tcaacgam  (cytosol)
   Genes: Photobacterium_sp._A22_bc66__testmultiplegenomes.RAST.CDS.1293 or Photobacterium_sp._A22_bc66__testmultiplegenomes.RAST.CDS.1239 or Photobacterium_sp._A22_bc66__testmultiplegenomes.RAST.CDS.1295

320. isopentadecanoyl lipoteichoic acid synthesis n24 linked unsubstituted (R_rxn10295), EC 2.7.8.12
   24 CDPglycerol + diglcpgi15 <=> 24 H+ + 24 CMP + i15tca1  (cytosol)
   Genes: Photobacterium_sp._A22_bc66__testmultiplegenomes.RAST.CDS.1202 or Photobacterium_sp._A22_bc66__testmultiplegenomes.RAST.CDS.1201

321. isopentadecanoyl lipoteichoic acid synthesis n24 linked N acetylglucosamine substituted (R_rxn10313), EC 2.7.8.-
   24 UDP-N-acetyl-D-glucosamine + i15tca1 <=> 24 UDP + i15tcaacgam  (cytosol)
   Genes: Photobacterium_sp._A22_bc66__testmultiplegenomes.RAST.CDS.1239 or Photobacterium_sp._A22_bc66__testmultiplegenomes.RAST.CDS.1293 or Photobacterium_sp._A22_bc66__testmultiplegenomes.RAST.CDS.1295

322. anteisopentadecanoyl lipoteichoic acid synthesis n24 linked unsubstituted (R_rxn10296), EC 2.7.8.12
   24 CDPglycerol + diglcpgai15 <=> 24 H+ + 24 CMP + ai15tca1  (cytosol)
   Genes: Photobacterium_sp._A22_bc66__testmultiplegenomes.RAST.CDS.1202 or Photobacterium_sp._A22_bc66__testmultiplegenomes.RAST.CDS.1201

323. anteisopentadecanoyl lipoteichoic acid synthesis n24 linked N acetylglucosamine substituted (R_rxn10314), EC 2.7.8.-
   24 UDP-N-acetyl-D-glucosamine + ai15tca1 <=> 24 UDP + ai15tcaacgam  (cytosol)
   Genes: Photobacterium_sp._A22_bc66__testmultiplegenomes.RAST.CDS.1293 or Photobacterium_sp._A22_bc66__testmultiplegenomes.RAST.CDS.1239 or Photobacterium_sp._A22_bc66__testmultiplegenomes.RAST.CDS.1295

324. isohexadecanoyl lipoteichoic acid synthesis n24 linked unsubstituted (R_rxn10297), EC 2.7.8.12
   24 CDPglycerol + diglcpgi16 <=> 24 H+ + 24 CMP + i16tca1  (cytosol)
   Genes: Photobacterium_sp._A22_bc66__testmultiplegenomes.RAST.CDS.1201 or Photobacterium_sp._A22_bc66__testmultiplegenomes.RAST.CDS.1202

325. isohexadecanoyl lipoteichoic acid synthesis n24 linked N acetylglucosamine substituted (R_rxn10315), EC 2.7.8.-
   24 UDP-N-acetyl-D-glucosamine + i16tca1 <=> 24 UDP + i16tcaacgam  (cytosol)
   Genes: Photobacterium_sp._A22_bc66__testmultiplegenomes.RAST.CDS.1293 or Photobacterium_sp._A22_bc66__testmultiplegenomes.RAST.CDS.1239 or Photobacterium_sp._A22_bc66__testmultiplegenomes.RAST.CDS.1295

326. 4 phosphonooxythreonine NAD oxidoreductase (R_rxn11663), EC 1.1.1.262
   NAD+ + O-Phospho-4-hydroxy-L-threonine => CO2 + NADH + 3a2opp  (cytosol)
   Genes: Photobacterium_sp._A22_bc66__testmultiplegenomes.RAST.CDS.39

327. Methyltransferase (R_rxn11944), EC 2.1.1.-
   S-Adenosyl-L-methionine + thglu => H+ + S-Adenosyl-L-homocysteine + 5mthglu  (cytosol)
   Genes: Photobacterium_sp._A22_bc66__testmultiplegenomes.RAST.CDS.2665

328. methionyl aminopeptidase (R_rxn12638)
   H2O + Glycylproline => Glycine + L-Proline  (cytosol)
   Genes: Photobacterium_sp._A22_bc66__testmultiplegenomes.RAST.CDS.1001 or Photobacterium_sp._A22_bc66__testmultiplegenomes.RAST.CDS.4519 or Photobacterium_sp._A22_bc66__testmultiplegenomes.RAST.CDS.2234 or Photobacterium_sp._A22_bc66__testmultiplegenomes.RAST.CDS.3503 or Photobacterium_sp._A22_bc66__testmultiplegenomes.RAST.CDS.4519 or (Photobacterium_sp._A22_bc66__testmultiplegenomes.RAST.CDS.3258 or Photobacterium_sp._A22_bc66__testmultiplegenomes.RAST.CDS.3257 or Photobacterium_sp._A22_bc66__testmultiplegenomes.RAST.CDS.3256)

329. proline oxidase (R_rxn13741), EC 1.5.1.2
   L-Proline + Ubiquinone-8 => H+ + 1-Pyrroline-5-carboxylate + Ubiquinol-8  (cytosol)
   Genes: Photobacterium_sp._A22_bc66__testmultiplegenomes.RAST.CDS.4738

330. RXN0 6979c (R_rxn12643), EC 3.4.13.18
   H2O + L alaninylleucine => L-Alanine + L-Leucine  (cytosol)
   Genes: Photobacterium_sp._A22_bc66__testmultiplegenomes.RAST.CDS.1001 or Photobacterium_sp._A22_bc66__testmultiplegenomes.RAST.CDS.4519 or Photobacterium_sp._A22_bc66__testmultiplegenomes.RAST.CDS.2234 or Photobacterium_sp._A22_bc66__testmultiplegenomes.RAST.CDS.3503 or Photobacterium_sp._A22_bc66__testmultiplegenomes.RAST.CDS.4519 or (Photobacterium_sp._A22_bc66__testmultiplegenomes.RAST.CDS.3256 or Photobacterium_sp._A22_bc66__testmultiplegenomes.RAST.CDS.3257 or Photobacterium_sp._A22_bc66__testmultiplegenomes.RAST.CDS.3258)

331. Protein biosynthesis (R_rxn13782)
   => proteinsynth  (cytosol)
   Genes: (Photobacterium_sp._A22_bc66__testmultiplegenomes.RAST.CDS.762 and Photobacterium_sp._A22_bc66__testmultiplegenomes.RAST.CDS.689 and Photobacterium_sp._A22_bc66__testmultiplegenomes.RAST.CDS.669 and Photobacterium_sp._A22_bc66__testmultiplegenomes.RAST.CDS.126 and Photobacterium_sp._A22_bc66__testmultiplegenomes.RAST.CDS.662 and Photobacterium_sp._A22_bc66__testmultiplegenomes.RAST.CDS.667 and Photobacterium_sp._A22_bc66__testmultiplegenomes.RAST.CDS.675 and Photobacterium_sp._A22_bc66__testmultiplegenomes.RAST.CDS.676 and Photobacterium_sp._A22_bc66__testmultiplegenomes.RAST.CDS.3376 and Photobacterium_sp._A22_bc66__testmultiplegenomes.RAST.CDS.3404 and Photobacterium_sp._A22_bc66__testmultiplegenomes.RAST.CDS.670 and Photobacterium_sp._A22_bc66__testmultiplegenomes.RAST.CDS.1850 and Photobacterium_sp._A22_bc66__testmultiplegenomes.RAST.CDS.377 and Photobacterium_sp._A22_bc66__testmultiplegenomes.RAST.CDS.1859 and Photobacterium_sp._A22_bc66__testmultiplegenomes.RAST.CDS.1849 and Photobacterium_sp._A22_bc66__testmultiplegenomes.RAST.CDS.541 and Photobacterium_sp._A22_bc66__testmultiplegenomes.RAST.CDS.663 and Photobacterium_sp._A22_bc66__testmultiplegenomes.RAST.CDS.329 and Photobacterium_sp._A22_bc66__testmultiplegenomes.RAST.CDS.542 and Photobacterium_sp._A22_bc66__testmultiplegenomes.RAST.CDS.657 and Photobacterium_sp._A22_bc66__testmultiplegenomes.RAST.CDS.593 and Photobacterium_sp._A22_bc66__testmultiplegenomes.RAST.CDS.944 and Photobacterium_sp._A22_bc66__testmultiplegenomes.RAST.CDS.3145 and (Photobacterium_sp._A22_bc66__testmultiplegenomes.RAST.CDS.1028 or Photobacterium_sp._A22_bc66__testmultiplegenomes.RAST.CDS.684) and Photobacterium_sp._A22_bc66__testmultiplegenomes.RAST.CDS.2915 and Photobacterium_sp._A22_bc66__testmultiplegenomes.RAST.CDS.678 and (Photobacterium_sp._A22_bc66__testmultiplegenomes.RAST.CDS.3401 or Photobacterium_sp._A22_bc66__testmultiplegenomes.RAST.CDS.3400) and Photobacterium_sp._A22_bc66__testmultiplegenomes.RAST.CDS.2861 and Photobacterium_sp._A22_bc66__testmultiplegenomes.RAST.CDS.2834 and Photobacterium_sp._A22_bc66__testmultiplegenomes.RAST.CDS.2858 and Photobacterium_sp._A22_bc66__testmultiplegenomes.RAST.CDS.687 and Photobacterium_sp._A22_bc66__testmultiplegenomes.RAST.CDS.672 and Photobacterium_sp._A22_bc66__testmultiplegenomes.RAST.CDS.124 and Photobacterium_sp._A22_bc66__testmultiplegenomes.RAST.CDS.673 and Photobacterium_sp._A22_bc66__testmultiplegenomes.RAST.CDS.208 and Photobacterium_sp._A22_bc66__testmultiplegenomes.RAST.CDS.682 and Photobacterium_sp._A22_bc66__testmultiplegenomes.RAST.CDS.1080 and Photobacterium_sp._A22_bc66__testmultiplegenomes.RAST.CDS.763 and Photobacterium_sp._A22_bc66__testmultiplegenomes.RAST.CDS.2931 and Photobacterium_sp._A22_bc66__testmultiplegenomes.RAST.CDS.677 and Photobacterium_sp._A22_bc66__testmultiplegenomes.RAST.CDS.49 and Photobacterium_sp._A22_bc66__testmultiplegenomes.RAST.CDS.680 and Photobacterium_sp._A22_bc66__testmultiplegenomes.RAST.CDS.8 and Photobacterium_sp._A22_bc66__testmultiplegenomes.RAST.CDS.666 and Photobacterium_sp._A22_bc66__testmultiplegenomes.RAST.CDS.123 and Photobacterium_sp._A22_bc66__testmultiplegenomes.RAST.CDS.48 and Photobacterium_sp._A22_bc66__testmultiplegenomes.RAST.CDS.3465 and Photobacterium_sp._A22_bc66__testmultiplegenomes.RAST.CDS.664 and (Photobacterium_sp._A22_bc66__testmultiplegenomes.RAST.CDS.1858 or Photobacterium_sp._A22_bc66__testmultiplegenomes.RAST.CDS.1854) and (Photobacterium_sp._A22_bc66__testmultiplegenomes.RAST.CDS.5078 or Photobacterium_sp._A22_bc66__testmultiplegenomes.RAST.CDS.626) and Photobacterium_sp._A22_bc66__testmultiplegenomes.RAST.CDS.1638 and Photobacterium_sp._A22_bc66__testmultiplegenomes.RAST.CDS.665 and Photobacterium_sp._A22_bc66__testmultiplegenomes.RAST.CDS.679 and Photobacterium_sp._A22_bc66__testmultiplegenomes.RAST.CDS.207 and Photobacterium_sp._A22_bc66__testmultiplegenomes.RAST.CDS.2966 and Photobacterium_sp._A22_bc66__testmultiplegenomes.RAST.CDS.930 and Photobacterium_sp._A22_bc66__testmultiplegenomes.RAST.CDS.674 and Photobacterium_sp._A22_bc66__testmultiplegenomes.RAST.CDS.947 and Photobacterium_sp._A22_bc66__testmultiplegenomes.RAST.CDS.3248 and Photobacterium_sp._A22_bc66__testmultiplegenomes.RAST.CDS.1847 and Photobacterium_sp._A22_bc66__testmultiplegenomes.RAST.CDS.681 and Photobacterium_sp._A22_bc66__testmultiplegenomes.RAST.CDS.668 and Photobacterium_sp._A22_bc66__testmultiplegenomes.RAST.CDS.1002 and Photobacterium_sp._A22_bc66__testmultiplegenomes.RAST.CDS.656 and Photobacterium_sp._A22_bc66__testmultiplegenomes.RAST.CDS.3423 and Photobacterium_sp._A22_bc66__testmultiplegenomes.RAST.CDS.3505 and Photobacterium_sp._A22_bc66__testmultiplegenomes.RAST.CDS.686 and Photobacterium_sp._A22_bc66__testmultiplegenomes.RAST.CDS.671 and Photobacterium_sp._A22_bc66__testmultiplegenomes.RAST.CDS.389 and Photobacterium_sp._A22_bc66__testmultiplegenomes.RAST.CDS.390 and Photobacterium_sp._A22_bc66__testmultiplegenomes.RAST.CDS.685) or Photobacterium_sp._A22_bc66__testmultiplegenomes.RAST.CDS.1019 or Photobacterium_sp._A22_bc66__testmultiplegenomes.RAST.CDS.2398 or Photobacterium_sp._A22_bc66__testmultiplegenomes.RAST.CDS.209 or Photobacterium_sp._A22_bc66__testmultiplegenomes.RAST.CDS.206

332. DNA replication (R_rxn13783)
   => dnarep  (cytosol)
   Genes: (Photobacterium_sp._A22_bc66__testmultiplegenomes.RAST.CDS.1047 or Photobacterium_sp._A22_bc66__testmultiplegenomes.RAST.CDS.4928 or Photobacterium_sp._A22_bc66__testmultiplegenomes.RAST.CDS.1046) or (Photobacterium_sp._A22_bc66__testmultiplegenomes.RAST.CDS.382 and Photobacterium_sp._A22_bc66__testmultiplegenomes.RAST.CDS.1017 and Photobacterium_sp._A22_bc66__testmultiplegenomes.RAST.CDS.1504 and (Photobacterium_sp._A22_bc66__testmultiplegenomes.RAST.CDS.1480 or Photobacterium_sp._A22_bc66__testmultiplegenomes.RAST.CDS.1481) and Photobacterium_sp._A22_bc66__testmultiplegenomes.RAST.CDS.592 and Photobacterium_sp._A22_bc66__testmultiplegenomes.RAST.CDS.2824 and Photobacterium_sp._A22_bc66__testmultiplegenomes.RAST.CDS.1078 and Photobacterium_sp._A22_bc66__testmultiplegenomes.RAST.CDS.708 and Photobacterium_sp._A22_bc66__testmultiplegenomes.RAST.CDS.3016 and Photobacterium_sp._A22_bc66__testmultiplegenomes.RAST.CDS.383 and Photobacterium_sp._A22_bc66__testmultiplegenomes.RAST.CDS.385) or Photobacterium_sp._A22_bc66__testmultiplegenomes.RAST.CDS.2401 or Photobacterium_sp._A22_bc66__testmultiplegenomes.RAST.CDS.3367 or Photobacterium_sp._A22_bc66__testmultiplegenomes.RAST.CDS.3504 or Photobacterium_sp._A22_bc66__testmultiplegenomes.RAST.CDS.10

333. RNA transcription (R_rxn13784)
   => rnatrans  (cytosol)
   Genes: Photobacterium_sp._A22_bc66__testmultiplegenomes.RAST.CDS.376 and Photobacterium_sp._A22_bc66__testmultiplegenomes.RAST.CDS.1298 and Photobacterium_sp._A22_bc66__testmultiplegenomes.RAST.CDS.11 and (Photobacterium_sp._A22_bc66__testmultiplegenomes.RAST.CDS.204 or Photobacterium_sp._A22_bc66__testmultiplegenomes.RAST.CDS.203 or Photobacterium_sp._A22_bc66__testmultiplegenomes.RAST.CDS.205) and Photobacterium_sp._A22_bc66__testmultiplegenomes.RAST.CDS.3380 and (Photobacterium_sp._A22_bc66__testmultiplegenomes.RAST.CDS.203 or Photobacterium_sp._A22_bc66__testmultiplegenomes.RAST.CDS.204 or Photobacterium_sp._A22_bc66__testmultiplegenomes.RAST.CDS.205) and Photobacterium_sp._A22_bc66__testmultiplegenomes.RAST.CDS.688 and Photobacterium_sp._A22_bc66__testmultiplegenomes.RAST.CDS.905

334. enterochelin synthase (R_rxn13827)
   3 (2,3-Dihydroxybenzoyl)adenylate + 3 L-seryl-AMP <=> 9 H+ + 6 AMP + Enterochelin  (cytosol)
   Genes: Photobacterium_sp._A22_bc66__testmultiplegenomes.RAST.CDS.4900

335. RXN 13329c (R_rxn23589)
   Ammonium + Glyoxylate => H2O + imogly  (cytosol)
   Genes: unknown gene

336. reduced riboflavin NADP plus oxidoreductase (R_rxn03976), EC 1.5.1.30, 1.5.1.41
   NADP+ + Reduced riboflavin <=> 2 H+ + Riboflavin + NADPH  (cytosol)
   Genes: Photobacterium_sp._A22_bc66__testmultiplegenomes.RAST.CDS.304

337. reduced riboflavin NAD plus oxidoreductase (R_rxn08521), EC 1.5.1.30, 1.5.1.41
   2 H+ + Riboflavin + NADH <=> NAD+ + Reduced riboflavin  (cytosol)
   Genes: Photobacterium_sp._A22_bc66__testmultiplegenomes.RAST.CDS.304

338. biotin carboxyl carrier protein carbon dioxide ligase ADP forming (R_rxn06672), EC 6.3.4.14
   ATP + Bicarbonate + Holocarboxylase (biotin covalent bound to Lys residue of apoC) => H+ + ADP + Phosphate + Apocarboxylase (Lys residue)  (cytosol)
   Genes: Photobacterium_sp._A22_bc66__testmultiplegenomes.RAST.CDS.215 and Photobacterium_sp._A22_bc66__testmultiplegenomes.RAST.CDS.181 and Photobacterium_sp._A22_bc66__testmultiplegenomes.RAST.CDS.182

339. Acetyl CoA carbon dioxide ligase ADP forming (R_rxn06673), EC 6.4.1.2
   Acetyl-CoA + Apocarboxylase (Lys residue) => Malonyl CoA + Holocarboxylase (biotin covalent bound to Lys residue of apoC)  (cytosol)
   Genes: Photobacterium_sp._A22_bc66__testmultiplegenomes.RAST.CDS.1018 and Photobacterium_sp._A22_bc66__testmultiplegenomes.RAST.CDS.1305